Glyoxylate and dicarboxylate metabolism in Bacteroides xylanisolvens XB1A
Subsystem of Path2Models BMID000000142108, a genome-scale metabolic model of Bacteroides xylanisolvens XB1A. It holds 17 reactions and 21 genes.
The model assigns no subsystems; reactions are grouped by the KEGG pathway of their KEGG reaction, so a group may be only a fragment of its pathway. Arrows are two-way because the pipeline did not curate directions.

1. isocitrate hydro-lyase (cis-aconitate-forming), EC 4.2.1.3
   H2O + cis-aconitate(3-) <=> isocitrate(3-)  (intracellular)
   Genes: BXY_12310
   KEGG R01900

2. citrate hydro-lyase (cis-aconitate-forming), EC 4.2.1.3, 4.2.1.4
   H2O + cis-aconitate(3-) <=> citrate  (intracellular)
   Genes: BXY_12310
   KEGG R01325

3. acetyl-CoA:oxaloacetate C-acetyltransferase (thioester-hydrolysing), EC 2.3.3.1, 2.3.3.3, 4.1.3.7
   H2O + acetyl-CoA(4-) + oxaloacetate <=> H(+) + CoA + citrate  (intracellular)
   Genes: BXY_12330
   KEGG R00351

4. L-Glutamate:ammonia ligase (ADP-forming), EC 6.3.1.2
   H(+) + L-glutamine zwitterion + ADP + phosphate <=> NH4(+) + ATP + L-glutamate  (intracellular)
   Genes: BXY_06150 or BXY_34630 or BXY_16730
   KEGG R00253

5. glycine synthase, EC 1.4.4.2, 1.8.1.4, 2.1.2.10
   glycine + (6S)-5,6,7,8-tetrahydrofolate + NAD(+) <=> NADH(2-) + CO(2) + NH4(+) + (6R)-5,10-methylenetetrahydrofolate  (intracellular)
   Genes: BXY_17030 or BXY_36950
   KEGG R01221

6. 5,10-Methylenetetrahydrofolate:glycine hydroxymethyltransferase, EC 2.1.2.1
   (6R)-5,10-methylenetetrahydrofolate + H2O + glycine <=> L-serine + (6S)-5,6,7,8-tetrahydrofolate  (intracellular)
   Genes: BXY_02890 or BXY_36950
   KEGG R00945

7. L-Serine:glyoxylate aminotransferase, EC 2.6.1.45
   L-serine + glyoxylate <=> glycine + 3-hydroxypyruvate  (intracellular)
   Genes: BXY_02890
   KEGG R00588

8. 10-Formyltetrahydrofolate amidohydrolase, EC 3.5.1.10
   H2O + 10-formyltetrahydrofolate(2-) <=> H(+) + formate + (6S)-5,6,7,8-tetrahydrofolate  (intracellular)
   Genes: BXY_43550
   KEGG R00944

9. (S)-malate:NAD+ oxidoreductase, EC 1.1.1.299, 1.1.1.37, 1.1.1.38
   H(+) + NADH(2-) + oxaloacetate <=> NAD(+) + (S)-malate  (intracellular)
   Genes: BXY_17090 or BXY_30180
   KEGG R00342

10. 1,2-Ethanediol:NAD+ oxidoreductase, EC 1.1.1.77
   H(+) + NADH(2-) + glycolaldehyde <=> ethylene glycol + NAD(+)  (intracellular)
   Genes: BXY_48200
   KEGG R01781

11. ATP:(R)-glycerate 3-phosphotransferase, EC 2.7.1.31
   H(+) + 3-phospho-D-glycerate + ADP <=> D-glycerate + ATP  (intracellular)
   Genes: BXY_19440
   KEGG R01514

12. (R)-Methylmalonyl-CoA CoA-carbonylmutase, EC 5.4.99.2
   succinyl-CoA(5-) <=> (R)-methylmalonyl-CoA(5-)  (intracellular)
   Genes: BXY_12020 or BXY_12030
   KEGG R00833

13. Methylmalonyl-CoA epimerase, EC 5.1.99.1
   (R)-methylmalonyl-CoA(5-) <=> (S)-methylmalonyl-CoA(5-)  (intracellular)
   Genes: BXY_46850
   KEGG R02765

14. Propanoyl-CoA:carbon-dioxide ligase (ADP-forming), EC 6.4.1.3
   H(+) + (S)-methylmalonyl-CoA(5-) + ADP + phosphate <=> ATP + bicarbonate + propionyl-CoA(4-)  (intracellular)
   Genes: BXY_14020 or BXY_44570
   KEGG R01859

15. 4-hydroxy-2-oxoglutarate glyoxylate-lyase (pyruvate-forming), EC 4.1.1.3, 4.1.2.14, 4.1.3.16
   pyruvate + glyoxylate <=> 4-hydroxy-2-oxoglutarate(2-)  (intracellular)
   Genes: BXY_00570
   KEGG R00470

16. 2-Phosphoglycolate phosphohydrolase, EC 3.1.3.18
   H2O + 2-phosphonatoglycolate(3-) <=> glycolate + phosphate  (intracellular)
   Genes: BXY_32880 or BXY_34280
   KEGG R01334

17. (2S)-ethylmalonyl-CoA epimerase, EC 5.1.99.1
   (2S)-ethylmalonyl-CoA <=> (S)-ethylmalonyl-CoA  (intracellular)
   Genes: BXY_46850
   KEGG R09979